Arginine and proline metabolism in Ketogulonicigenium vulgare (strain Y25)
Subsystem of Path2Models BMID000000141904, a genome-scale metabolic model of Ketogulonicigenium vulgare (strain Y25). It holds 57 reactions and 99 genes.
The model assigns no subsystems; reactions are grouped by the KEGG pathway of their KEGG reaction, so a group may be only a fragment of its pathway. Arrows are two-way because the pipeline did not curate directions.

- L-argininium(1+) + fumarate(2-) ⇌ (N(omega)-L-arginino)succinate(1-) in the intracellular. 2-(Nomega-L-arginino)succinate arginine-lyase (fumarate-forming) (EC 4.3.2.1), encoded by EIO_0595 or EIO_2082 or MetaCyc_GHQW_595_MONOMER or MetaCyc_GHQW_2082_MONOMER.
- H(+) + diphosphate(3-) + AMP + (N(omega)-L-arginino)succinate(1-) ⇌ L-citrulline zwitterion + ATP + L-aspartate(1-) in the intracellular. L-Citrulline:L-aspartate ligase (AMP-forming) (EC 6.3.4.5), encoded by EIO_2738 or MetaCyc_GHQW_2737_MONOMER.
- H(+) + L-citrulline zwitterion + phosphate ⇌ L-ornithinium(1+) + carbamoyl phosphate(2-) in the intracellular. Carbamoyl-phosphate:L-ornithine carbamoyltransferase (EC 2.1.3.3), encoded by MetaCyc_GHQW_2182_MONOMER or MetaCyc_GHQW_2185_MONOMER.
- L-ornithinium(1+) + N-acetyl-L-glutamate(2-) ⇌ N(2)-acetyl-L-ornithine zwitterion + L-glutamate in the intracellular. N2-Acetyl-L-ornithine:L-glutamate N-acetyltransferase (EC 2.3.1.35), encoded by EIO_2708 or MetaCyc_GHQW_2707_MONOMER.
- 2-oxoglutarate + N(2)-acetyl-L-ornithine zwitterion ⇌ 2-acetamido-5-oxopentanoate + L-glutamate in the intracellular. N2-Acetyl-L-ornithine:2-oxoglutarate aminotransferase (EC 2.6.1.11), encoded by EIO_2186 or MetaCyc_GHQW_2186_MONOMER.
- H(+) + N-acetyl-L-gamma-glutamyl phosphate(3-) + NADPH ⇌ 2-acetamido-5-oxopentanoate + NADP(+) + phosphate in the intracellular. N-acetyl-L-glutamate-5-semialdehyde:NADP+ 5-oxidoreductase (phosphrylating) (EC 1.2.1.38), encoded by EIO_2104 or MetaCyc_GHQW_2104_MONOMER.
- 2 H2O + (S)-1-pyrroline-5-carboxylate + NADP(+) ⇌ H(+) + NADPH + L-glutamate in the intracellular. (S)-1-pyrroline-5-carboxylate:NADP+ oxidoreductase (EC 1.5.1.12), encoded by EIO_2204.
- H(+) + L-glutamine zwitterion + ADP + phosphate ⇌ NH4(+) + ATP + L-glutamate in the intracellular. L-Glutamate:ammonia ligase (ADP-forming) (EC 6.3.1.2), encoded by EIO_0752 or EIO_0754 or EIO_2253 or MetaCyc_GHQW_752_MONOMER or MetaCyc_GHQW_754_MONOMER or MetaCyc_GHQW_2253_MONOMER.
- 2 H2O + (S)-1-pyrroline-5-carboxylate + NAD(+) ⇌ H(+) + NADH(2-) + L-glutamate in the intracellular. (S)-1-pyrroline-5-carboxylate:NAD+ oxidoreductase (EC 1.5.1.-, 1.5.1.12), encoded by EIO_2204.
- H(+) + CoA + N-acetyl-L-glutamate(2-) ⇌ acetyl-CoA(4-) + L-glutamate in the intracellular. acetyl-CoA:L-glutamate N-acetyltransferase (EC 2.1.4.1, 2.3.1.1), encoded by EIO_2708 or MetaCyc_GHQW_2707_MONOMER.
- 2-oxoglutarate + 4-hydroxy-L-glutamate(1-) ⇌ L-glutamate + D-4-hydroxy-2-oxoglutarate in the intracellular. L-erythro-4-hydroxyglutamate:2-oxoglutarate aminotransferase (EC 2.6.1.1, 2.6.1.23), encoded by EIO_1187 or EIO_1890 or EIO_0362.
- 4-hydroxy-L-glutamate(1-) + oxaloacetate ⇌ D-4-hydroxy-2-oxoglutarate + D-aspartate(1-) in the intracellular. D-Aspartate:2-oxoglutarate aminotransferase (EC 2.6.1.21), encoded by EIO_0362 or EIO_1187 or EIO_1890.
- pyruvate + glyoxylate ⇌ D-4-hydroxy-2-oxoglutarate in the intracellular. D-4-Hydroxy-2-oxoglutarate glyoxylate-lyase (EC 4.1.1.3, 4.1.2.14, 4.1.3.16), encoded by EIO_3350.
- H2O + L-glutamic 5-semialdehyde zwitterion + NAD(+) ⇌ 2 H(+) + NADH(2-) + L-glutamate in the intracellular. L-Glutamate 5-semialdehyde:NAD+ oxidoreductase (EC 1.5.1.12), encoded by EIO_2204.
- ATP + L-glutamate ⇌ L-gamma-glutamyl phosphate(2-) + ADP in the intracellular. ATP:L-glutamate 5-phosphotransferase (EC 2.7.2.11), encoded by EIO_0422 or MetaCyc_GHQW_422_MONOMER.
- H(+) + L-gamma-glutamyl phosphate(2-) + NADPH ⇌ L-glutamic 5-semialdehyde zwitterion + NADP(+) + phosphate in the intracellular. L-glutamate-5-semialdehyde:NADP+ 5-oxidoreductase (phosphorylating) (EC 1.2.1.41), encoded by EIO_0423 or MetaCyc_GHQW_423_MONOMER.
- H(+) + H2O + (S)-1-pyrroline-5-carboxylate ⇌ L-glutamic 5-semialdehyde zwitterion in the intracellular. R03314, no gene assigned.
- 2 H(+) + (S)-1-pyrroline-5-carboxylate + NADPH ⇌ L-proline + NADP(+) in the intracellular. L-Proline:NADP+ 5-oxidoreductase (EC 1.5.1.2), encoded by EIO_0839 or EIO_2204 or MetaCyc_GHQW_839_MONOMER.
- H(+) + H(+) + NADPH + 1-pyrroline-3-hydroxy-5-carboxylate ⇌ NADP(+) + trans-4-hydroxy-L-proline zwitterion in the intracellular. trans-4-Hydroxy-L-proline:NADP+ 5-oxidoreductase (EC 1.5.1.12, 1.5.1.2), encoded by EIO_0839.
- H(+) + H(+) + NADH(2-) + 1-pyrroline-3-hydroxy-5-carboxylate ⇌ NAD(+) + trans-4-hydroxy-L-proline zwitterion in the intracellular. trans-4-Hydroxy-L-proline:NAD+ 5-oxidoreductase (EC 1.5.1.12, 1.5.1.2), encoded by EIO_0839.
- H(+) + FADH2 + 1-pyrroline-3-hydroxy-5-carboxylate ⇌ trans-4-hydroxy-L-proline zwitterion + FAD in the intracellular. trans-4-Hydroxy-L-proline:(acceptor) oxidoreductase (EC 1.5.-.-, 1.5.1.12, 1.5.99.8), encoded by EIO_0839.
- H(+) + H(+) + NADH(2-) + (S)-1-pyrroline-5-carboxylate ⇌ L-proline + NAD(+) in the intracellular. L-Proline:NAD+ 5-oxidoreductase (EC 1.5.1.2, 1.5.99.8), encoded by EIO_0839 or EIO_2204.
- 2 H2O + NAD(+) + 1-pyrroline-3-hydroxy-5-carboxylate ⇌ H(+) + NADH(2-) + 4-hydroxy-L-glutamate(1-) in the intracellular. L-1-Pyrroline-3-hydroxy-5-carboxylate:NAD+ oxidoreductase (EC 1.5.1.-, 1.5.1.12), encoded by EIO_2204.
- 2 H2O + NADP(+) + 1-pyrroline-3-hydroxy-5-carboxylate ⇌ H(+) + 4-hydroxy-L-glutamate(1-) + NADPH in the intracellular. L-1-Pyrroline-3-hydroxy-5-carboxylate:NADP+ oxidoreductase (EC 1.5.1.12), encoded by EIO_2204.
- H2O + L-4-hydroxyglutamate semialdehyde + NAD(+) ⇌ 2 H(+) + NADH(2-) + 4-hydroxy-L-glutamate(1-) in the intracellular. L-erythro-4-Hydroxyglutamate:NAD+ oxidoreductase (EC 1.5.1.12, 1.5.99.8), encoded by EIO_2204.
- H2O + 4-ammoniobutanal + NAD(+) ⇌ 2 H(+) + NADH(2-) + 4-aminobutanoate in the intracellular. 4-aminobutanal:NAD+ 1-oxidoreductase (EC 1.2.1.-, 1.2.1.19, 1.2.1.3), encoded by EIO_2321 or EIO_2382.
- H2O + 4-ammoniobutanal + NADP(+) ⇌ 2 H(+) + 4-aminobutanoate + NADPH in the intracellular. 4-Aminobutyraldehyde:NAD+ oxidoreductase (EC 1.2.1.3), encoded by EIO_2321 or EIO_2382.
- 4-(L-gamma-glutamylamino)butanoate + H2O ⇌ 4-aminobutanoate + L-glutamate in the intracellular. 4-(Glutamylamino)butanoate amidohydrolase (EC 3.5.1.94), encoded by MetaCyc_GHQW_1736_MONOMER.
- H2O + L-glutamine zwitterion ⇌ NH4(+) + L-glutamate in the intracellular. L-Glutamine amidohydrolase (EC 1.4.1.13, 1.4.7.1, 3.5.1.2, 3.5.1.38, 4.3.3.6, 6.3.5.4, 6.3.5.5), encoded by EIO_0752 or EIO_0754 or EIO_2253 or MetaCyc_GHQW_3066_MONOMER or MetaCyc_GHQW_721_MONOMER or MetaCyc_GHQW_1004_MONOMER or MetaCyc_GHQW_2432_MONOMER.
- H2O + NAD(+) + L-glutamate ⇌ H(+) + NADH(2-) + NH4(+) + 2-oxoglutarate in the intracellular. L-glutamate:NAD+ oxidoreductase (deaminating) (EC 1.4.1.2, 1.4.1.3, 1.4.1.4), encoded by EIO_1187 or EIO_1890 or EIO_2430 or EIO_2432 or EIO_3068.
- H2O + NADP(+) + L-glutamate ⇌ H(+) + NH4(+) + 2-oxoglutarate + NADPH in the intracellular. L-Glutamate:NADP+ oxidoreductase (deaminating) (EC 1.4.1.13, 1.4.1.2, 1.4.1.3, 1.4.1.4), encoded by EIO_1187 or EIO_1890 or EIO_2430 or EIO_2432 or EIO_3068 or MetaCyc_GHQW_3066_MONOMER or MetaCyc_GHQW_2432_MONOMER.
- N(2)-succinyl-L-ornithinate(1-) + 2-oxoglutarate ⇌ N-succinyl-L-glutamic 5-semialdehyde(2-) + L-glutamate in the intracellular. N2-succinyl-L-ornithine:2-oxoglutarate 5-aminotransferase (EC 2.6.1.81), encoded by MetaCyc_GHQW_2186_MONOMER.
- succinate(2-) + L-glutamate ⇌ N-(3-carboxylatopropanoyl)-L-glutamate(3-) + H2O in the intracellular. N-succinyl-L-glutamate amidohydrolase (EC 3.5.1.96), no gene assigned.
- 2 H(+) + NADH(2-) + N-(3-carboxylatopropanoyl)-L-glutamate(3-) ⇌ N-succinyl-L-glutamic 5-semialdehyde(2-) + H2O + NAD(+) in the intracellular. N-succinyl-L-glutamate 5-semialdehyde:NAD+ oxidoreductase (EC 1.2.1.71), encoded by MetaCyc_GHQW_72_MONOMER or MetaCyc_GHQW_1917_MONOMER or MetaCyc_GHQW_1945_MONOMER or MetaCyc_GHQW_2321_MONOMER or MetaCyc_GHQW_2382_MONOMER.
- 2 H(+) + NADH(2-) + 4-acetamidobutanoate ⇌ 4-acetamidobutanal + H2O + NAD(+) in the intracellular. N4-Acetylaminobutanal:NAD+ oxidoreductase (EC 1.2.1.3), encoded by EIO_2321 or EIO_2382 or MetaCyc_GHQW_72_MONOMER or MetaCyc_GHQW_1917_MONOMER or MetaCyc_GHQW_1945_MONOMER or MetaCyc_GHQW_2321_MONOMER or MetaCyc_GHQW_2382_MONOMER.
- H(+) + NH4(+) + 4-acetamidobutanal + hydrogen peroxide ⇌ H(+) + N-acetylputrescinium + H2O + dioxygen in the intracellular. N-Acetylputrescine:oxygen oxidoreductase(deaminating)(flavin-containing) (EC 1.4.3.4), encoded by EIO_2949.
- gamma-L-glutamylputrescinium(1+) + H2O + dioxygen ⇌ gamma-glutamyl-gamma-aminobutyraldehyde + NH4(+) + hydrogen peroxide in the intracellular. R07415 (EC 1.4.3.-), encoded by EIO_0751.
- 2 H(+) + urea + H2O ⇌ CO(2) + 2 NH4(+) in the intracellular. Urea amidohydrolase (EC 3.5.1.5), encoded by EIO_0876 or EIO_0877 or EIO_0878 or MetaCyc_GHQW_876_MONOMER or MetaCyc_GHQW_877_MONOMER or MetaCyc_GHQW_878_MONOMER.
- H(+) + L-ornithinium(1+) ⇌ putrescine + CO(2) in the intracellular. L-ornithine carboxy-lyase (putrescine-forming) (EC 4.1.1.17), encoded by EIO_1733.
- H(+) + carboxyspermidine ⇌ spermidine(3+) + CO(2) in the intracellular. carboxyspermidine carboxy-lyase (spermidine-forming) (EC 4.1.1.-, 4.1.1.96), encoded by EIO_2057.
- H(+) + carboxynorspermidine ⇌ CO(2) + bis(3-azaniumylpropyl)azanium in the intracellular. carboxynorspermidine carboxy-lyase (norspermidine-forming) (EC 4.1.1.-, 4.1.1.96), encoded by EIO_2057 or MetaCyc_GHQW_2057_MONOMER.
- 2 H(+) + carbamoyl phosphate(2-) + ADP ⇌ CO(2) + NH4(+) + ATP in the intracellular. ATP:carbamate phosphotransferase (EC 2.7.2.2), no gene assigned.
- 2 H(+) + N(2)-(3-carboxylatopropionyl)-L-arginine(1-) + 2 H2O ⇌ N(2)-succinyl-L-ornithinate(1-) + CO(2) + 2 NH4(+) in the intracellular. N2-succinyl-L-arginine iminohydrolase (decarboxylating) (EC 2.6.1.69, 3.5.3.23), no gene assigned.
- 3 H(+) + urea-1-carboxylate + H2O ⇌ 2 CO(2) + 2 NH4(+) in the intracellular. urea-1-carboxylate amidohydrolase (EC 3.5.1.54), encoded by MetaCyc_GHQW_1884_MONOMER.
- 3 H(+) + carbamoyl phosphate(2-) + 2 ADP + phosphate ⇌ CO(2) + NH4(+) + H2O + 2 ATP in the intracellular. Carbon-dioxide:ammonia ligase (ADP-forming,carbamate-phosphorylating) (EC 6.3.4.16), encoded by MetaCyc_GHQW_721_MONOMER or MetaCyc_GHQW_1004_MONOMER.
- 2 H(+) + N-carbamoylsarcosinate + H2O ⇌ CO(2) + NH4(+) + sarcosine in the intracellular. N-Carbamoylsarcosine amidohydrolase (EC 3.5.1.59), no gene assigned.
- H(+) + creatinine + H2O ⇌ NH4(+) + N-methylhydantoin in the intracellular. Creatinine iminohydrolase (EC 3.5.4.1, 3.5.4.21), encoded by EIO_1670 or EIO_2064 or MetaCyc_GHQW_1670_MONOMER.
- 2 H(+) + N-carbamoylsarcosinate + ADP + phosphate ⇌ N-methylhydantoin + 2 H2O + ATP in the intracellular. N-Methylimidazolidine-2,4-dione amidohydrolase (ATP-hydrolysing) (EC 3.5.2.14), encoded by EIO_0638 or EIO_0639 or EIO_1800 or EIO_1801 or EIO_1802 or EIO_3007 or EIO_3139 or EIO_3140 or EIO_3213 or EIO_3214 or EIO_3227 or EIO_3228 or EIO_3334 or EIO_3342 or EIO_3343 or MetaCyc_GHQW_3212_MONOMER or MetaCyc_GHQW_3213_MONOMER or MetaCyc_GHQW_3220_MONOMER or MetaCyc_GHQW_3221_MONOMER or MetaCyc_GHQW_3331_MONOMER or MetaCyc_GHQW_3333_MONOMER or MetaCyc_GHQW_1801_MONOMER.
- H2O + 4-guanidiniumylbutanamide(1+) ⇌ 4-guanidinobutanoic acid zwitterion + NH4(+) in the intracellular. 4-Guanidinobutanamide amidohydrolase (EC 3.5.1.4), encoded by MetaCyc_GHQW_672_MONOMER or MetaCyc_GHQW_1446_MONOMER or MetaCyc_GHQW_1929_MONOMER or MetaCyc_GHQW_2784_MONOMER.
- H2O + creatine zwitterion ⇌ urea + sarcosine in the intracellular. Creatine amidinohydrolase (EC 3.5.3.3), no gene assigned.
- H2O + agmatinium(2+) ⇌ urea + putrescine in the intracellular. Agmatine amidinohydrolase (EC 3.5.3.11), encoded by EIO_1395.
- H(+) + AH2 + (S)-1-pyrroline-5-carboxylate ⇌ L-proline + an oxidized electron acceptor in the intracellular. L-proline:(acceptor) oxidoreductase (EC 1.5.99.8), encoded by EIO_2204 or EIO_0839.
- H2O + a peptide ⇌ L-proline + a peptide in the intracellular. R00135 (EC 3.4.11.5), encoded by EIO_2721.
- D-proline zwitterion ⇌ L-proline in the intracellular. proline racemase (EC 5.1.1.4), encoded by MetaCyc_GHQW_3241_MONOMER.
- H2O + N(2)-acetyl-L-ornithine zwitterion ⇌ L-ornithinium(1+) + acetate in the intracellular. N2-Acetyl-L-ornithine amidohydrolase (EC 3.5.1.14, 3.5.1.16), encoded by EIO_2708 or MetaCyc_GHQW_2602_MONOMER.
- creatinine + H2O ⇌ creatine zwitterion in the intracellular. Creatinine amidohydrolase (EC 3.5.2.10), encoded by EIO_0059 or EIO_0060 or EIO_1058 or EIO_2063 or MetaCyc_GHQW_59_MONOMER or MetaCyc_GHQW_60_MONOMER or MetaCyc_GHQW_1058_MONOMER or MetaCyc_GHQW_2063_MONOMER.
- ATP + N-acetyl-L-glutamate(2-) ⇌ N-acetyl-L-gamma-glutamyl phosphate(3-) + ADP in the intracellular. ATP:N-acetyl-L-glutamate 5-phosphotransferase (EC 2.7.2.8), encoded by MetaCyc_GHQW_2104_MONOMER.

Genes: EIO_0876, EIO_0877, EIO_0878, MetaCyc_GHQW_876_MONOMER, MetaCyc_GHQW_877_MONOMER, MetaCyc_GHQW_878_MONOMER, EIO_2738, MetaCyc_GHQW_2737_MONOMER, EIO_0595, EIO_2082, MetaCyc_GHQW_595_MONOMER, MetaCyc_GHQW_2082_MONOMER, EIO_0752, EIO_0754, EIO_2253, MetaCyc_GHQW_752_MONOMER, MetaCyc_GHQW_754_MONOMER, MetaCyc_GHQW_2253_MONOMER, EIO_2204, EIO_2708, MetaCyc_GHQW_2707_MONOMER, EIO_2104, MetaCyc_GHQW_2104_MONOMER, EIO_2186, MetaCyc_GHQW_2186_MONOMER, EIO_0839, MetaCyc_GHQW_839_MONOMER, EIO_2721, EIO_1187, EIO_1890, EIO_0362, EIO_3350, EIO_0638, EIO_0639, EIO_1800, EIO_1801, EIO_1802, EIO_3007, EIO_3139, EIO_3140, EIO_3213, EIO_3214, EIO_3227, EIO_3228, EIO_3334, EIO_3342, EIO_3343, MetaCyc_GHQW_3212_MONOMER, MetaCyc_GHQW_3213_MONOMER, MetaCyc_GHQW_3220_MONOMER, MetaCyc_GHQW_3221_MONOMER, MetaCyc_GHQW_3331_MONOMER, MetaCyc_GHQW_3333_MONOMER, MetaCyc_GHQW_1801_MONOMER, EIO_1395, EIO_1733, EIO_0422, MetaCyc_GHQW_422_MONOMER, EIO_0423, MetaCyc_GHQW_423_MONOMER, EIO_0751, EIO_2321, EIO_2382, EIO_2949, MetaCyc_GHQW_72_MONOMER, MetaCyc_GHQW_1917_MONOMER, MetaCyc_GHQW_1945_MONOMER, MetaCyc_GHQW_2321_MONOMER, MetaCyc_GHQW_2382_MONOMER, EIO_0059, EIO_0060, EIO_1058, EIO_2063, MetaCyc_GHQW_59_MONOMER, MetaCyc_GHQW_60_MONOMER, MetaCyc_GHQW_1058_MONOMER, MetaCyc_GHQW_2063_MONOMER, EIO_1670, EIO_2064, MetaCyc_GHQW_1670_MONOMER, EIO_2057, MetaCyc_GHQW_2057_MONOMER, MetaCyc_GHQW_3066_MONOMER, MetaCyc_GHQW_721_MONOMER, MetaCyc_GHQW_1004_MONOMER, MetaCyc_GHQW_2432_MONOMER, MetaCyc_GHQW_2602_MONOMER, EIO_2430, EIO_2432, EIO_3068, MetaCyc_GHQW_3241_MONOMER, MetaCyc_GHQW_1884_MONOMER, MetaCyc_GHQW_672_MONOMER, MetaCyc_GHQW_1446_MONOMER, MetaCyc_GHQW_1929_MONOMER, MetaCyc_GHQW_2784_MONOMER, MetaCyc_GHQW_2182_MONOMER, MetaCyc_GHQW_2185_MONOMER, MetaCyc_GHQW_1736_MONOMER